Inorganic Ion Transport and Metabolism in an organism or community that the file does not name
Subsystem of PS_DRAM_gapfilled_D-Glucose (NJPBioInfoProjects/bf768_final_project_psimiae_database), a genome-scale metabolic model of an organism or community that the file does not name. It holds 5 reactions and 2 genes.
The model file names no subsystems; reactions are grouped by the subsystem or pathway that their identifiers have in BiGG, VMH, KEGG or MetaCyc, so a group may be only a fragment of its pathway.

reaction | equation | compartment | EC | gene rule | PMID
potassium irreversible transport via proton symporter | H+ [extracellular space] + K+ [extracellular space] <-> H+ [cytosol] + K+ [cytosol] | several | 2.A.37.-.- | GCF_000698265.1_ASM69826v1_genomic.fna_assembly_NZ_CP007637.1_1158_CDS | -
potassium transport out via proton antiport | H+ [extracellular space] + K+ [cytosol] -> H+ [cytosol] + K+ [extracellular space] | several | 2.A.37.-.- | GCF_000698265.1_ASM69826v1_genomic.fna_assembly_NZ_CP007637.1_2252_CDS | -
enterobactin Fe(III) binding (spontaneous) | Enterobactin + fe3 -> Fe-enterochlin | extracellular space | - | - | -
cobalt (Co+2) transport out via proton antiport (periplasm) | Co2+ [extracellular space] + H+ [cytosol] -> H+ [extracellular space] + Co2+ [cytosol] | several | - | - | -
Chloride/proton antiport | H+ [cytosol] + 2 Cl- [extracellular space] -> 2 Cl- [cytosol] + H+ [extracellular space] | several | - | - | -